Cardiolipin Biosynthesis CL(16:1(9Z)/18:2(9Z,12Z)/20:2(11Z,14Z)/16:1(9Z)) (SMP0210312)

Organism: Homo sapiens
Category: Metabolic

Summary:
Cardiolipin (CL) is an important component of the inner mitochondrial membrane where it constitutes about 20% of the total lipid composition. It is essential for the optimal function of numerous enzymes that are involved in mitochondrial energy metabolism (Wikipedia). Cardiolipin biosynthesis occurs mainly in the mitochondria, but there also exists an alternative synthesis route for CDP-diacylglycerol that takes place in the endoplasmic reticulum. This second route may supplement this pathway. All membrane-localized enzymes are coloured dark green in the image. First, dihydroxyacetone phosphate (or glycerone phosphate) from glycolysis is used by the cytosolic enzyme glycerol-3-phosphate dehydrogenase [NAD(+)] to synthesize sn-glycerol 3-phosphate. Second, the mitochondrial outer membrane enzyme glycerol-3-phosphate acyltransferase esterifies an acyl-group to the sn-1 position of sn-glycerol 3-phosphate to form 1-acyl-sn-glycerol 3-phosphate (lysophosphatidic acid or LPA). Third, the enzyme 1-acyl-sn-glycerol-3-phosphate acyltransferase converts LPA into phosphatidic acid (PA or 1,2-diacyl-sn-glycerol 3-phosphate) by esterifying an acyl-group to the sn-2 position of the glycerol backbone. PA is then transferred to the inner mitochondrial membrane to continue cardiolipin synthesis. Fourth, magnesium-dependent phosphatidate cytidylyltransferase catalyzes the conversion of PA into CDP-diacylglycerol. Fifth, CDP-diacylglycerol--glycerol-3-phosphate 3-phosphatidyltransferase synthesizes phosphatidylglycerophosphate (PGP). Sixth, phosphatidylglycerophosphatase and protein-tyrosine phosphatase dephosphorylates PGP to form phosphatidylglycerol (PG). Last, cardiolipin synthase catalyzes the synthesis of cardiolipin by transferring a phosphatidyl group from a second CDP-diacylglycerol to PG. It requires a divalent metal cation cofactor.

Proteins:
Glycerol-3-phosphate dehydrogenase [NAD(+)], cytoplasmic (GPD1, P21695); 1-Acyl-sn-glycerol-3-phosphate acyltransferase epsilon (AGPAT5, Q9NUQ2); Phosphatidate cytidylyltransferase 2 (CDS2, O95674); CDP-diacylglycerol--glycerol-3-phosphate 3-phosphatidyltransferase, mitochondrial (PGS1, Q32NB8); Phosphatidylglycerophosphatase and protein-tyrosine phosphatase 1 (PTPMT1, Q8WUK0); Cardiolipin synthase (CRLS1, Q9UJA2); Glycerol-3-phosphate acyltransferase

Genes in the diagram:
GPAM

Metabolites:
CDP-DG(16:1(9Z)/18:2(9Z,12Z)); Coenzyme A; Cytidine monophosphate; Cytidine triphosphate; Dihydroxyacetone phosphate; Glycerol 3-phosphate; Hydrogen Ion; Linoleoyl-CoA; LysoPA(16:1(9Z)/0:0); NAD; NADH; PA(16:1(9Z)/18:2(9Z,12Z)); PG(16:0/16:0); PGP(16:1(9Z)/18:2(9Z,12Z)); Phosphate; Pyrophosphate; Water

Reactions among these elements:
1. Dihydroxyacetone phosphate + NADH => Glycerol 3-phosphate + NAD; catalyst: Glycerol-3-phosphate dehydrogenase [NAD(+)], cytoplasmic (GPD1)
2. LysoPA(16:1(9Z)/0:0) + Linoleoyl-CoA => PA(16:1(9Z)/18:2(9Z,12Z)) + Coenzyme A; catalyst: 1-Acyl-sn-glycerol-3-phosphate acyltransferase epsilon (AGPAT5)
3. Cytidine triphosphate + PA(16:1(9Z)/18:2(9Z,12Z)) => Pyrophosphate + CDP-DG(16:1(9Z)/18:2(9Z,12Z)); catalyst: Phosphatidate cytidylyltransferase 2 (CDS2)
4. CDP-DG(16:1(9Z)/18:2(9Z,12Z)) + Glycerol 3-phosphate => PGP(16:1(9Z)/18:2(9Z,12Z)) + Cytidine monophosphate; catalyst: CDP-diacylglycerol--glycerol-3-phosphate 3-phosphatidyltransferase, mitochondrial (PGS1)

References:
PMID 16678169, PMID 21173190, PMID 22409430, PMID 18238778, PMID 16460752, PMID 24549054, PMID 7772607, PMID 14702039, PMID 17974005